Path2Models BMID000000142290: Histidine metabolism
Organism: Deinococcus gobiensis (strain DSM 21396 / JCM 16679 / CGMCC 1.7299 / I-0)
13 reactions and 13 genes.
The model assigns no subsystems; reactions are grouped by the KEGG pathway of their KEGG reaction, so a group may be only a fragment of its pathway. Arrows are two-way because the pipeline did not curate directions.

1. 4-imidazolone-5-propanoate amidohydrolase (MNXR55662_i), EC 3.5.2.7
   H(+) + H2O + 4-Imidazolone-5-propanoate <=> H(+) + N-formimidoyl-L-glutamate(1-)  (intracellular)
   Genes: DGo_CA0656

2. 4,5-Dihydro-4-oxo-5-imidazolepropanoate hydro-lyase (MNXR56038_i), EC 4.2.1.49
   H(+) + 4-Imidazolone-5-propanoate <=> H(+) + H2O + trans-urocanate  (intracellular)
   Genes: DGo_CA0654

3. L-histidine ammonia-lyase (urocanate-forming) (MNXR2963_i), EC 4.3.1.3
   NH4(+) + trans-urocanate <=> L-histidine zwitterion  (intracellular)
   Genes: DGo_CA0657

4. L-histidinal:NAD+ oxidoreductase (MNXR59227_i), EC 1.1.1.23
   H2O + L-histidinal + NAD(+) <=> 2 H(+) + NADH(2-) + L-histidine zwitterion  (intracellular)
   Genes: DGo_CA0939

5. L-Histidinol:NAD+ oxidoreductase (MNXR58251_i), EC 1.1.1.23
   H(+) + NADH(2-) + L-histidinal <=> L-histidinol(1+) + NAD(+)  (intracellular)
   Genes: DGo_CA0939

6. L-Histidinol-phosphate phosphohydrolase (MNXR2969_i), EC 3.1.3.15
   L-histidinol(1+) + phosphate <=> L-histidinol phosphate(1-) + H2O  (intracellular)
   Genes: DGo_CA0275

7. 5-Amino-2-oxopentanoate:2-oxoglutarate aminotransferase (MNXR31722_i), EC 2.6.1.9
   3-(imidazol-4-yl)-2-oxopropyl phosphate(2-) + L-glutamate <=> L-histidinol phosphate(1-) + 2-oxoglutarate  (intracellular)
   Genes: DGo_CA2952

8. 1-(5-phospho-D-ribosyl)-ATP:diphosphate phospho-alpha-D-ribosyl-transferase (MNXR55088_i), EC 2.4.2.17
   ATP + 5-phosphoribosyl diphosphate <=> diphosphate(3-) + 1-(5-phospho-D-ribosyl)-ATP  (intracellular)
   Genes: DGo_CA1626 or DGo_CA1627

9. Phosphoribosyl-ATP pyrophosphohydrolase (MNXR4426_i), EC 3.6.1.31
   H(+) + diphosphate(3-) + 1-(5-phosphoribosyl)-5'-AMP <=> 1-(5-phospho-D-ribosyl)-ATP + H2O  (intracellular)
   Genes: DGo_CA1120

10. D-erythro-1-(Imidazol-4-yl)glycerol 3-phosphate hydro-lyase (MNXR3090_i), EC 4.2.1.19
   3-(imidazol-4-yl)-2-oxopropyl phosphate(2-) + H2O <=> D-erythro-1-(imidazol-4-yl)glycerol 3-phosphate(2-)  (intracellular)
   Genes: DGo_CA2045

11. R04558 (MNXR31741_i), EC 2.4.2.-, 4.1.3.-
   H(+) + D-erythro-1-(imidazol-4-yl)glycerol 3-phosphate(2-) + 5-amino-1-(5-phospho-D-ribosyl)imidazole-4-carboxamide(2-) + L-glutamate <=> 5-[(5-phospho-1-deoxy-D-ribulos-1-ylimino)methylamino]-1-(5-phospho-D-ribosyl)imidazole-4-carboxamide + L-glutamine zwitterion  (intracellular)
   Genes: DGo_CA1121 or DGo_CA2043

12. N-(5'-Phospho-D-ribosylformimino)-5-amino-1- (5''-phospho-D-ribosyl)-4-imidazolecarboxamide ketol-isomerase (MNXR4439_i), EC 5.3.1.16
   1-(5-phospho-D-ribosyl)-5-[(5-phospho-D-ribosylamino)methylideneamino]imidazole-4-carboxamide(4-) <=> 5-[(5-phospho-1-deoxy-D-ribulos-1-ylimino)methylamino]-1-(5-phospho-D-ribosyl)imidazole-4-carboxamide  (intracellular)
   Genes: DGo_CA2496

13. 1-(5-phospho-D-ribosyl)-AMP 1,6-hydrolase (MNXR4424_i), EC 3.5.4.19
   1-(5-phospho-D-ribosyl)-5-[(5-phospho-D-ribosylamino)methylideneamino]imidazole-4-carboxamide(4-) <=> 1-(5-phosphoribosyl)-5'-AMP + H2O  (intracellular)
   Genes: DGo_CA1120